Cardiolipin Biosynthesis CL(18:4(6Z,9Z,12Z,15Z)/14:0/22:5(7Z,10Z,13Z,16Z,19Z)/16:1(9Z)) (SMP0219021)

Organism: Homo sapiens
Category: Metabolite Pathway / Metabolic

Summary:
Cardiolipin (CL) is an important component of the inner mitochondrial membrane where it constitutes about 20% of the total lipid composition. It is essential for the optimal function of numerous enzymes that are involved in mitochondrial energy metabolism (Wikipedia). Cardiolipin biosynthesis occurs mainly in the mitochondria, but there also exists an alternative synthesis route for CDP-diacylglycerol that takes place in the endoplasmic reticulum. This second route may supplement this pathway. All membrane-localized enzymes are coloured dark green in the image. First, dihydroxyacetone phosphate (or glycerone phosphate) from glycolysis is used by the cytosolic enzyme glycerol-3-phosphate dehydrogenase [NAD(+)] to synthesize sn-glycerol 3-phosphate. Second, the mitochondrial outer membrane enzyme glycerol-3-phosphate acyltransferase esterifies an acyl-group to the sn-1 position of sn-glycerol 3-phosphate to form 1-acyl-sn-glycerol 3-phosphate (lysophosphatidic acid or LPA). Third, the enzyme 1-acyl-sn-glycerol-3-phosphate acyltransferase converts LPA into phosphatidic acid (PA or 1,2-diacyl-sn-glycerol 3-phosphate) by esterifying an acyl-group to the sn-2 position of the glycerol backbone. PA is then transferred to the inner mitochondrial membrane to continue cardiolipin synthesis. Fourth, magnesium-dependent phosphatidate cytidylyltransferase catalyzes the conversion of PA into CDP-diacylglycerol. Fifth, CDP-diacylglycerol--glycerol-3-phosphate 3-phosphatidyltransferase synthesizes phosphatidylglycerophosphate (PGP). Sixth, phosphatidylglycerophosphatase and protein-tyrosine phosphatase dephosphorylates PGP to form phosphatidylglycerol (PG). Last, cardiolipin synthase catalyzes the synthesis of cardiolipin by transferring a phosphatidyl group from a second CDP-diacylglycerol to PG. It requires a divalent metal cation cofactor.

Proteins:
Glycerol-3-phosphate dehydrogenase [NAD(+)], cytoplasmic (GPD1, P21695); 1-Acyl-sn-glycerol-3-phosphate acyltransferase epsilon (AGPAT5, Q9NUQ2); Phosphatidate cytidylyltransferase 2 (CDS2, O95674); CDP-diacylglycerol--glycerol-3-phosphate 3-phosphatidyltransferase, mitochondrial (PGS1, Q32NB8); Phosphatidylglycerophosphatase and protein-tyrosine phosphatase 1 (PTPMT1, Q8WUK0); Cardiolipin synthase (CRLS1, Q9UJA2); Glycerol-3-phosphate acyltransferase

Genes in the diagram:
GPAM

Metabolites:
CDP-DG(22:5(7Z,10Z,13Z,16Z,19Z)/16:1(9Z)); Coenzyme A; Cytidine monophosphate; Cytidine triphosphate; Dihydroxyacetone phosphate; Glycerol 3-phosphate; Hydrogen Ion; LysoPA(18:4(6Z,9Z,12Z,15Z)/0:0); NAD; NADH; PA(18:4(6Z,9Z,12Z,15Z)/14:0); PG(16:0/16:0); Phosphate; Pyrophosphate; Stearidonoyl-CoA; Tetradecanoyl-CoA ; Water

Reactions among these elements:
1. Dihydroxyacetone phosphate + NADH => Glycerol 3-phosphate + NAD; catalyst: Glycerol-3-phosphate dehydrogenase [NAD(+)], cytoplasmic (GPD1)
2. Stearidonoyl-CoA + Glycerol 3-phosphate => Coenzyme A + LysoPA(18:4(6Z,9Z,12Z,15Z)/0:0); catalyst: Glycerol-3-phosphate acyltransferase (GPAM)

References:
PMID 16678169, PMID 21173190, PMID 22409430, PMID 18238778, PMID 16460752, PMID 24549054, PMID 7772607, PMID 14702039, PMID 17974005